A KEGG organism pathway
Organism: Cupriavidus necator NH9 (Prokaryotes > Bacteria > Betaproteobacteria > Cupriavidus)
Derived from the reference map by orthology, which does not show that the pathway is active here.

Reactions:
UDP-glucose => UDP-glucuronate. UDP-glucose + H2O + 2 NAD+ <=> UDP-glucuronate + 2 NADH + 2 H+ (R00286, EC 1.1.1.22). Catalysed by UDPglucose 6-dehydrogenase: BJN34_04515.
L-Gulonate <=> L-Gulono-1,4-lactone. L-Gulono-1,4-lactone + H2O <=> L-Gulonate (R02933, EC 3.1.1.17). Catalysed by gluconolactonase: BJN34_0270.
D-Glucuronolactone <=> D-Glucarate. D-Glucuronolactone + NAD+ + 2 H2O <=> D-Glucarate + NADH + H+ (R02957, EC 1.2.1.3). Catalysed by aldehyde dehydrogenase (NAD+): BJN34_04215, BJN34_10135, BJN34_16080, BJN34_20190, BJN34_29530, BJN34_31670, BJN34_32995, BJN34_35430, BJN34_35700, BJN34_35750, BJN34_35755, BJN34_36030.
D-Glucarate <=> 5-Dehydro-4-deoxy-D-glucarate. D-Glucarate <=> 5-Dehydro-4-deoxy-D-glucarate + H2O (R02752, EC 4.2.1.40). Catalysed by glucarate dehydratase: BJN34_30810.
5-Dehydro-4-deoxy-D-glucarate <=> 2,5-Dioxopentanoate. 5-Dehydro-4-deoxy-D-glucarate <=> 2,5-Dioxopentanoate + H2O + CO2 (R02279, EC 4.2.1.41). Catalysed by 5-dehydro-4-deoxyglucarate dehydratase: BJN34_30820.
2,5-Dioxopentanoate <=> 2-Oxoglutarate. 2,5-Dioxopentanoate + NADP+ + H2O <=> 2-Oxoglutarate + NADPH + H+ (R00264, EC 1.2.1.26, 1.2.1.3). Catalysed by aldehyde dehydrogenase (NAD+): BJN34_04215, BJN34_10135, BJN34_16080, BJN34_20190, BJN34_29530, BJN34_31670, BJN34_32995, BJN34_35430, BJN34_35700, BJN34_35750, BJN34_35755, BJN34_36030; 2,5-dioxopentanoate dehydrogenase: BJN34_21085, BJN34_30825, BJN34_36210.
D-Glucarate <=> 2-Dehydro-3-deoxy-D-glucarate. D-Glucarate <=> 2-Dehydro-3-deoxy-D-glucarate + H2O (R08056, EC 4.2.1.40). Catalysed by glucarate dehydratase: BJN34_30810.
L-Lyxonate => 2-Dehydro-3-deoxy-L-arabinonate. L-Lyxonate <=> 2-Dehydro-3-deoxy-L-arabinonate + H2O (R12761, EC 4.2.1.176). Catalysed by L-lyxonate dehydratase: BJN34_21110.
2-Dehydro-3-deoxy-L-arabinonate <=> 2,5-Dioxopentanoate. 2-Dehydro-3-deoxy-L-arabinonate <=> 2,5-Dioxopentanoate + H2O (R02278, EC 4.2.1.43). Catalysed by 2-keto-3-deoxy-L-arabinonate dehydratase: BJN34_21090.
D-Galacturonate => D-Galactaro-1,5-lactone. D-Galacturonate + NAD+ <=> D-Galactaro-1,5-lactone + NADH + H+ (R10841, EC 1.1.1.203). Catalysed by uronate dehydrogenase: BJN34_30775.

This pathway is Ascorbate and aldarate metabolism - Cupriavidus necator NH9.
KEGG pathway cuh00053
Class: Metabolism > Carbohydrate metabolism
